sucrose degradation II (sucrose synthase) in an organism or community that the file does not name
Subsystem of Andres (Talon-Jost/SynCom), a genome-scale metabolic model of an organism or community that the file does not name. It holds 13 reactions and 3 genes.

1. UTP:alpha-D-glucose-1-phosphate uridylyltransferase (rxn00213_c0), EC 2.7.7.64, 2.7.7.9
   UTP + Glucose-1-phosphate <-> PPi + UDP-glucose  (cytosol)
   Genes: gnl_DSMZ_unitig_0_quiver_consensus_3958141_3957332

2. ATP:D-fructose 6-phosphotransferase (rxn00547_c0), EC 2.7.1.4
   ATP + D-Fructose -> H+ + ADP + D-fructose-6-phosphate  (cytosol)

3. D-glucose-6-phosphate aldose-ketose-isomerase (rxn00558_c0), EC 5.3.1.9
   D-glucose-6-phosphate <-> D-fructose-6-phosphate  (cytosol)
   Genes: gnl_DSMZ_unitig_0_quiver_consensus_6033052_6034668

4. beta-D-Glucose 6-phosphate ketol-isomerase (rxn02380_c0), EC 5.3.1.9
   beta-D-Glucose 6-phosphate <-> D-fructose-6-phosphate  (cytosol)
   Genes: gnl_DSMZ_unitig_0_quiver_consensus_6033052_6034668

5. alpha-D-Glucose 1-phosphate 1,6-phosphomutase (rxn00704_c0), EC 5.4.2.2, 2.7.5.1
   Glucose-1-phosphate <-> D-glucose-6-phosphate  (cytosol)
   Genes: gnl_DSMZ_unitig_0_quiver_consensus_6865532_6866815

6. alpha-D-Glucose 6-phosphate ketol-isomerase (rxn01977_c0), EC 5.3.1.9
   D-glucose-6-phosphate <-> beta-D-Glucose 6-phosphate  (cytosol)
   Genes: gnl_DSMZ_unitig_0_quiver_consensus_6033052_6034668

7. alpha-D-glucose 1,6-phosphomutase (rxn12204_c0), EC 5.4.2.2, 2.7.5.1
   Glucose-1-phosphate <-> beta-D-Glucose 6-phosphate  (cytosol)
   Genes: gnl_DSMZ_unitig_0_quiver_consensus_6865532_6866815

8. D-Ribose 1,5-phosphomutase (rxn00778_c0), EC 5.4.2.2, 2.7.5.1
   Ribose 1-phosphate <-> ribose-5-phosphate  (cytosol)
   Genes: gnl_DSMZ_unitig_0_quiver_consensus_6865532_6866815

9. alpha-D-Hexose 1-phosphate 1,6-phosphomutase (rxn02379_c0), EC 5.4.2.2, 2.7.5.1
   alpha-D-Hexose 1-phosphate <-> alpha-D-Hexose 6-phosphate  (cytosol)
   Genes: gnl_DSMZ_unitig_0_quiver_consensus_6865532_6866815

10. ATP:D-fructose 6-phosphotransferase (rxn15081_c0), EC 2.7.1.4
   ATP + D-Fructose -> H+ + ADP + 6-O-phosphonato-beta-D-fructofuranose  (cytosol)

11. alpha-D-Glucose 6-phosphate ketol-isomerase (rxn15364_c0), EC 5.3.1.9
   6-O-phosphonato-alpha-D-glucopyranose <-> 6-O-phosphonato-beta-D-fructofuranose  (cytosol)
   Genes: gnl_DSMZ_unitig_0_quiver_consensus_6033052_6034668

12. D-Ribose 1,5-phosphomutase (rxn15115_c0), EC 5.4.2.2, 2.7.5.1
   Ribose 1-phosphate <-> alpha-D-Ribose 5-phosphate  (cytosol)
   Genes: gnl_DSMZ_unitig_0_quiver_consensus_6865532_6866815

13. ATP:D-fructose 6-phosphotransferase (rxn15435_c0), EC 2.7.1.4
   ATP + FRUCTOSE -> H+ + ADP + 6-O-phosphonato-beta-D-fructofuranose  (cytosol)